One subsystem of SRR9219824.asm1 (Gibbons-Lab/2021_microbiome_course_data), a genome-scale metabolic model of an organism or community that the file does not name: 5 reactions and 4 genes.
The model file names no subsystems; reactions are grouped by the subsystem or pathway that their identifiers have in BiGG, VMH, KEGG or MetaCyc, so a group may be only a fragment of its pathway.

1. 4 amino 5 hydroxymethyl 2 methylpyrimidine synthetase
   5-amino-1-(5-phospho-D-ribosyl)imidazole + 2 H+ -> 4-Amino-5-hydroxymethyl-2-methylpyrimidine + Glycolaldehyde + Phosphate  (cytosol)
   Genes: k141_20_339

2. Thiamin phosphatase, EC 3.1.3.2
   H2O + Thiamin monophosphate -> Phosphate + Thiamin  (cytosol)

3. Thiamine diphosphokinase, EC 2.7.6.2
   ATP + Thiamin -> AMP + H+ + Thiamine diphosphate  (cytosol)
   Genes: k141_26_107

4. Thiaminase, EC 3.5.99.2
   H2O + Thiamin -> 4-Amino-5-hydroxymethyl-2-methylpyrimidine + 4-Methyl-5-(2-hydroxyethyl)-thiazole + H+  (cytosol)
   Genes: k141_27_164

5. Thiazole synthesis from xylulose
   L-Cysteine + 1-deoxy-D-xylulose + Oxidized ferredoxin + L-Tyrosine -> 4-Hydroxy-benzyl alcohol + 4-Methyl-5-(2-hydroxyethyl)-thiazole + CO2 + Reduced ferredoxin + H2O + 2 H+ + Ammonium + Pyruvate  (cytosol)
   Genes: k141_25_7

Subsystem: Thiamine metabolism